AGORA2 Faecalibacterium prausnitzii SL3 3: Pentose and glucuronate interconversions
Organism: Faecalibacterium prausnitzii SL3 3
15 reactions and 17 genes.

reaction | equation | compartment | EC | gene rule | PMID
A5PISO: arabinose-5-phosphate isomerase | D-ribulose 5-phosphate(2-) <=> D-Arabinose 5-phosphate | cytosol | 5.3.1.13 | g.2830.peg.79 | -
ABTOXy: L-arabinitol:NADP oxidoreductase | L-arabinitol + NADP+ <=> L-arabinose + H+ + NADPH | cytosol | 1.1.1.21 | g.2830.peg.1169 | -
ARAI: L-arabinose isomerase | L-arabinose <=> L-Ribulose | cytosol | 5.3.1.4 | g.2830.peg.1094 or g.2830.peg.512 | -
ALTRH: altronate hydrolase | D-Altronate => 2-Dehydro-3-deoxy-D-gluconate + H2O | cytosol | 4.2.1.7 | - | -
DDGLK: 2-dehydro-3-deoxygluconokinase | 2-Dehydro-3-deoxy-D-gluconate + ATP => 2-Dehydro-3-deoxy-D-gluconate 6-phosphate + ADP + H+ | cytosol | 2.7.1.178, 2.7.1.45 | 657322.3.peg.120 or 657322.3.peg.1352 or 657322.3.peg.3048 | -
GUI1: glucuronate isomerase (D-glucuronate) | D-glucuronate <=> D-Fructuronate | cytosol | 5.3.1.12 | g.2830.peg.610 | -
MANAO: Mannonate oxidoreductase | D-Mannonate + NAD+ <=> D-Fructuronate + H+ + NADH | cytosol | 1.1.1.57 | g.2830.peg.1575 or g.2830.peg.969 | -
GUI2: glucuronate isomerase (D-galacturonate) | D-Galacturonate <=> D-Tagaturonate | cytosol | 5.3.1.12 | g.2830.peg.610 | -
TAGURr: tagaturonate reductase | D-Altronate + NAD+ <=> H+ + NADH + D-Tagaturonate | cytosol | 1.1.1.58 | g.2830.peg.27 | -
LCARR: lacaldehyde reductase (R-propane-1,2-diol forming) | H+ + (R)-lactaldehyde + NADH <=> (R)-propane-1,2-diol + NAD+ | cytosol | 1.1.1.77 | g.2830.peg.1467 | -
MNNH: D-mannonate hydrolyase | D-Mannonate => 2-Dehydro-3-deoxy-D-gluconate + H2O | cytosol | 4.2.1.8 | g.2830.peg.1421 | -
RB5PE: L-ribulose-5-phosphate 3-epimerase | L-Ribulose 5-phosphate <=> L-Xylulose 5-phosphate | cytosol | 5.1.3.22, 5.-.-.- | 657322.3.1690_38.peg | -
RBP4E: L-ribulose-phosphate 4-epimerase | L-Ribulose 5-phosphate <=> D-xylulose 5-phosphate(2-) | cytosol | 5.1.3.4 | g.2830.peg.261 | -
RMK2: Rhamnulokinase | ATP + L-xylulose <=> ADP + H+ + L-Xylulose 1-phosphate | cytosol | 2.7.1.5 | g.2830.peg.1905 | -
XYLI1: xylose isomerase | aldehydo-D-xylose <=> D-xylulose | cytosol | 5.3.1.5 | g.2830.peg.2802 | -